Path2Models BMID000000140918: Alanine, aspartate and glutamate metabolism
Organism: Symbiobacterium thermophilum (strain T / IAM 14863)
30 reactions and 51 genes.
The model assigns no subsystems; reactions are grouped by the KEGG pathway of their KEGG reaction, so a group may be only a fragment of its pathway. Arrows are two-way because the pipeline did not curate directions.

reaction | equation | compartment | EC | gene rule | PMID
MNXR55597_i: 5-phosphoribosylamine:diphosphate phospho-alpha-D-ribosyltransferase (glutamate-amidating) | H2O + L-glutamine zwitterion + 5-phosphoribosyl diphosphate <-> diphosphate(3-) + 5-phosphonato-D-ribosylaminium(1-) + L-glutamate | intracellular | 2.4.2.14 | STH2854 or MetaCyc_GJMM_2955_MONOMER | -
MNXR33037_i: hydrogen-carbonate:L-glutamine amido-ligase (ADP-forming, carbamate-phosphorylating) | H2O + 2 ATP + L-glutamine zwitterion + bicarbonate <-> 2 H(+) + carbamoyl phosphate(2-) + 2 ADP + L-glutamate + phosphate | intracellular | 6.3.5.5 | STH1203 or STH1204 or MetaCyc_GJMM_1273_MONOMER or MetaCyc_GJMM_1272_MONOMER | -
MNXR856_i: carbamoyl-phosphate:L-aspartate carbamoyltransferase | H(+) + N-carbamoyl-L-aspartate(2-) + phosphate <-> carbamoyl phosphate(2-) + L-aspartate(1-) | intracellular | 2.1.3.2 | STH1257 or MetaCyc_GJMM_1326_MONOMER | -
MNXR54990_i: IMP:L-aspartate ligase (GDP-forming) | H(+) + IMP(2-) + L-aspartate(1-) + GTP <-> 2 H(+) + GDP(2-) + N(6)-(1,2-dicarboxylatoethyl)-AMP(4-) + phosphate | intracellular | 6.3.4.4 | STH3314 or MetaCyc_GJMM_3427_MONOMER | -
MNXR514_i: N6-(1,2-dicarboxyethyl)AMP AMP-lyase (fumarate-forming) | AMP + fumarate(2-) <-> N(6)-(1,2-dicarboxylatoethyl)-AMP(4-) | intracellular | 4.3.2.2 | STH2860 or MetaCyc_GJMM_2961_MONOMER | -
MNXR33036_i: L-aspartate:L-glutamine amido-ligase (AMP-forming) | H2O + ATP + L-glutamine zwitterion + L-aspartate(1-) <-> H(+) + diphosphate(3-) + AMP + L-asparagine zwitterion + L-glutamate | intracellular | 6.3.5.4 | STH231 or STH259 or STH230 or MetaCyc_GJMM_247_MONOMER or MetaCyc_GJMM_275_MONOMER | -
MNXR844_i: L-aspartate:ammonia ligase (AMP-forming) | H(+) + diphosphate(3-) + AMP + L-asparagine zwitterion <-> NH4(+) + ATP + L-aspartate(1-) | intracellular | 6.3.1.1, 6.3.5.4 | STH231 or STH259 or MetaCyc_GJMM_247_MONOMER or MetaCyc_GJMM_275_MONOMER | -
MNXR32641_i: L-Aspartate:2-oxoglutarate aminotransferase | oxaloacetate + L-glutamate <-> 2-oxoglutarate + L-aspartate(1-) | intracellular | 2.6.1.1 | STH1030 or MetaCyc_GJMM_1091_MONOMER | -
MNXR31609_i: L-Glutamate:NADP+ oxidoreductase (transaminating) | H(+) + 2-oxoglutarate + L-glutamine zwitterion + NADPH <-> NADP(+) + 2 L-glutamate | intracellular | 1.4.1.13 | STH230 or STH1030 or STH1196 or STH2805 or STH231 or STH259 or MetaCyc_GJMM_246_MONOMER or MetaCyc_GJMM_990_MONOMER | -
MNXR31608_i: L-glutamate:NAD+ oxidoreductase (transaminating) | H(+) + NADH(2-) + 2-oxoglutarate + L-glutamine zwitterion <-> NAD(+) + 2 L-glutamate | intracellular | 1.4.1.14 | STH230 or STH1030 or STH1196 or STH2805 or STH231 or STH259 or MetaCyc_GJMM_246_MONOMER or MetaCyc_GJMM_990_MONOMER | -
MNXR32818_i: L-glutamate:NAD+ oxidoreductase (deaminating) | H2O + NAD(+) + L-glutamate <-> H(+) + NADH(2-) + NH4(+) + 2-oxoglutarate | intracellular | 1.4.1.2, 1.4.1.3, 1.4.1.4 | STH1196 or STH2805 or STH1030 or STH230 | -
MNXR30569_i: 4-aminobutanoate:2-oxoglutarate aminotransferase | 4-oxobutanoate + L-glutamate <-> 4-aminobutanoate + 2-oxoglutarate | intracellular | 2.6.1.19 | STH616 or MetaCyc_GJMM_660_MONOMER | -
MNXR22781_i: 4-aminobutyrate transaminase (pyruvate dependent) | 4-oxobutanoate + L-alanine zwitterion <-> 4-aminobutanoate + pyruvate | intracellular | 2.6.1.-, 2.6.1.96 | STH616 | -
MNXR574_i: L-Alanine:glyoxylate aminotransferase | pyruvate + glycine <-> L-alanine zwitterion + glyoxylate | intracellular | 2.6.1.44 | STH3178 or STH1822 | -
MNXR621_i: L-Alanine:NAD+ oxidoreductase (deaminating) | H2O + L-alanine zwitterion + NAD(+) <-> H(+) + NADH(2-) + NH4(+) + pyruvate | intracellular | 1.4.1.1 | STH1822 or STH3178 or MetaCyc_GJMM_1892_MONOMER | -
MNXR4909_i: Succinate-semialdehyde:NAD+ oxidoreductase | 2 H(+) + NADH(2-) + succinate(2-) <-> 4-oxobutanoate + H2O + NAD(+) | intracellular | 1.2.1.16, 1.2.1.24 | STH722 | -
MNXR32068_i: (S)-1-pyrroline-5-carboxylate:NAD+ oxidoreductase | 2 H2O + (S)-1-pyrroline-5-carboxylate + NAD(+) <-> H(+) + NADH(2-) + L-glutamate | intracellular | 1.5.1.-, 1.5.1.12 | STH2741 or STH646 | -
MNXR32767_i: L-Glutamate:ammonia ligase (ADP-forming) | H(+) + L-glutamine zwitterion + ADP + phosphate <-> NH4(+) + ATP + L-glutamate | intracellular | 6.3.1.2 | STH198 or MetaCyc_GJMM_214_MONOMER | -
MNXR32829_i: (S)-1-pyrroline-5-carboxylate:NADP+ oxidoreductase | 2 H2O + (S)-1-pyrroline-5-carboxylate + NADP(+) <-> H(+) + NADPH + L-glutamate | intracellular | 1.5.1.12 | STH2741 or STH646 or MetaCyc_GJMM_690_MONOMER or MetaCyc_GJMM_2825_MONOMER | -
MNXR37162_i: L-glutamine:D-fructose-6-phosphate isomerase (deaminating) | L-glutamine zwitterion + beta-D-fructofuranose 6-phosphate(2-) <-> 2-ammonio-2-deoxy-D-glucopyranose 6-phosphate(1-) + L-glutamate | intracellular | 2.6.1.16 | STH196 or STH2762 or STH606 or MetaCyc_GJMM_212_MONOMER or MetaCyc_GJMM_1348_MONOMER | -
MNXR32746_i: L-Glutamine amidohydrolase | H2O + L-glutamine zwitterion <-> NH4(+) + L-glutamate | intracellular | 1.4.1.13, 1.4.7.1, 3.5.1.2, 3.5.1.38, 4.3.3.6, 6.3.5.4, 6.3.5.5 | STH198 or MetaCyc_GJMM_246_MONOMER or MetaCyc_GJMM_247_MONOMER or MetaCyc_GJMM_275_MONOMER or MetaCyc_GJMM_990_MONOMER or MetaCyc_GJMM_1273_MONOMER or MetaCyc_GJMM_1272_MONOMER | -
MNXR33333_i: L-Glutamate:NADP+ oxidoreductase (deaminating) | H2O + NADP(+) + L-glutamate <-> H(+) + NH4(+) + 2-oxoglutarate + NADPH | intracellular | 1.4.1.13, 1.4.1.2, 1.4.1.3, 1.4.1.4 | STH1030 or STH1196 or STH230 or STH2805 or MetaCyc_GJMM_1265_MONOMER or MetaCyc_GJMM_2904_MONOMER or MetaCyc_GJMM_246_MONOMER or MetaCyc_GJMM_990_MONOMER | -
MNXR32635_i: L-Alanine:2-oxoglutarate aminotransferase | pyruvate + L-glutamate <-> 2-oxoglutarate + L-alanine zwitterion | intracellular | 2.6.1.2 | STH1822 or STH3178 or STH1030 or MetaCyc_GJMM_1091_MONOMER | -
MNXR14595_i: L-alanine:oxaloacetate aminotransferase | pyruvate + L-aspartate(1-) <-> L-alanine zwitterion + oxaloacetate | intracellular | 2.6.1.12 | STH1822 or STH3178 | -
MNXR869_i: L-Aspartate ammonia-lyase | NH4(+) + fumarate(2-) <-> L-aspartate(1-) | intracellular | 3.5.1.38, 4.3.1.1 | STH833 or MetaCyc_GJMM_892_MONOMER | -
MNXR783_i: L-Citrulline:L-aspartate ligase (AMP-forming) | H(+) + diphosphate(3-) + AMP + (N(omega)-L-arginino)succinate(1-) <-> L-citrulline zwitterion + ATP + L-aspartate(1-) | intracellular | 6.3.4.5 | STH2874 or MetaCyc_GJMM_2973_MONOMER | -
MNXR842_i: L-Asparagine amidohydrolase | NH4(+) + L-aspartate(1-) <-> L-asparagine zwitterion + H2O | intracellular | 3.5.1.1, 3.5.1.38, 3.5.5.4 | STH231 or STH259 | -
MNXR6370_i: Carbon-dioxide:ammonia ligase (ADP-forming,carbamate-phosphorylating) | 3 H(+) + carbamoyl phosphate(2-) + 2 ADP + phosphate <-> CO(2) + NH4(+) + H2O + 2 ATP | intracellular | 6.3.4.16 | MetaCyc_GJMM_1273_MONOMER | -
MNXR4910_i: Succinate-semialdehyde:NADP+ oxidoreductase | 2 H(+) + succinate(2-) + NADPH <-> 4-oxobutanoate + H2O + NADP(+) | intracellular | 1.2.1.16, 1.2.1.79 | STH722 or MetaCyc_GJMM_766_MONOMER | -
MNXR782_i: 2-(Nomega-L-arginino)succinate arginine-lyase (fumarate-forming) | L-argininium(1+) + fumarate(2-) <-> (N(omega)-L-arginino)succinate(1-) | intracellular | 4.3.2.1 | STH2750 or STH486 or MetaCyc_GJMM_528_MONOMER or MetaCyc_GJMM_2849_MONOMER | -